L-threonine degradation I in an organism or community that the file does not name
Subsystem of HS (PaulineGHG/aucomana), a genome-scale metabolic model of an organism or community that the file does not name. It holds 5 reactions and 10 genes.

1. propionate kinase
   propanoate + ATP ⇌ propanoyl phosphate + ADP  (cytosol)
   Genes: (EcHS_A3303) or (EcHS_A2446) or (EcHS_A1941)

2. L-serine ammonia-lyase
   L-threonine → (2Z)-2-aminobut-2-enoate + H2O + H+  (cytosol)
   Genes: (EcHS_A3305) or (EcHS_A3989) or (EcHS_A3300) or (EcHS_A1904) or (EcHS_A2941)

3. RXN-15121
   (2Z)-2-aminobut-2-enoate → 2-iminobutanoate  (cytosol)

4. RXN-15123
   2-iminobutanoate + H2O + H+ → 2-oxobutanoate + ammonium  (cytosol)

5. Acetyl-CoA:formate C-acetyltransferase
   2-oxobutanoate + coenzyme A → propanoyl-CoA + formate  (cytosol)
   Genes: (EcHS_A1009) or (EcHS_A3302)

Genes: EcHS_A1009, EcHS_A3302, EcHS_A3303, EcHS_A2446, EcHS_A1941, EcHS_A3305, EcHS_A3989, EcHS_A3300, EcHS_A1904, EcHS_A2941